Cardiolipin Biosynthesis CL(18:0/22:5(7Z,10Z,13Z,16Z,19Z)/22:5(4Z,7Z,10Z,13Z,16Z)/16:1(9Z)) (SMP0028357, PW029234)

Organism: Homo sapiens
Category: Metabolic

Summary:
Cardiolipin (CL) is an important component of the inner mitochondrial membrane where it constitutes about 20% of the total lipid composition. It is essential for the optimal function of numerous enzymes that are involved in mitochondrial energy metabolism. (Wikipedia) Cardiolipin biosynthesis occurs mainly in the mitochondria, but there also exists an alternative synthesis route for CDP-diacylglycerol that takes place in the endoplasmic reticulum. This second route may supplement this pathway. All membrane-localized enzymes are coloured dark green in the image. First, dihydroxyacetone phosphate (or glycerone phosphate) from glycolysis is used by the cytosolic enzyme glycerol-3-phosphate dehydrogenase [NAD(+)] to synthesize sn-glycerol 3-phosphate. Second, the mitochondrial outer membrane enzyme glycerol-3-phosphate acyltransferase esterifies an acyl-group to the sn-1 position of sn-glycerol 3-phosphate to form 1-acyl-sn-glycerol 3-phosphate (lysophosphatidic acid or LPA). Third, the enzyme 1-acyl-sn-glycerol-3-phosphate acyltransferase converts LPA into phosphatidic acid (PA or 1,2-diacyl-sn-glycerol 3-phosphate) by esterifying an acyl-group to the sn-2 position of the glycerol backbone. PA is then transferred to the inner mitochondrial membrane to continue cardiolipin synthesis. Fourth, magnesium-dependent phosphatidate cytidylyltransferase catalyzes the conversion of PA into CDP-diacylglycerol. Fifth, CDP-diacylglycerol--glycerol-3-phosphate 3-phosphatidyltransferase synthesizes phosphatidylglycerophosphate (PGP). Sixth, phosphatidylglycerophosphatase and protein-tyrosine phosphatase dephosphorylates PGP to form phosphatidylglycerol (PG). Last, cardiolipin synthase catalyzes the synthesis of cardiolipin by transferring a phosphatidyl group from a second CDP-diacylglycerol to PG. It requires a divalent metal cation cofactor.

Proteins:
Phosphatidate cytidylyltransferase 2 (CDS2, O95674); Cardiolipin synthase (CRLS1, Q9UJA2); CDP-diacylglycerol--glycerol-3-phosphate 3-phosphatidyltransferase, mitochondrial (PGS1, Q32NB8); Glycerol-3-phosphate acyltransferase 1, mitochondrial (GPAM, Q9HCL2); Glycerol-3-phosphate dehydrogenase [NAD(+)], cytoplasmic (GPD1, P21695); Phosphatidylglycerophosphatase and protein-tyrosine phosphatase 1 (PTPMT1, Q8WUK0); 1-acyl-sn-glycerol-3-phosphate acyltransferase epsilon (AGPAT5, Q9NUQ2)

Metabolites:
CDP-DG(18:0/22:5(7Z,10Z,13Z,16Z,19Z)); CDP-DG(22:5(4Z,7Z,10Z,13Z,16Z)/16:1(9Z)); CL(18:0/22:5(7Z,10Z,13Z,16Z,19Z)/22:5(4Z,7Z,10Z,13Z,16Z)/16:1(9Z)); Clupanodonoyl-CoA; Coenzyme A; Cytidine monophosphate; Cytidine triphosphate; Dihydroxyacetone phosphate; Glycerol 3-phosphate; Hydrogen Ion; LPA(18:0/0:0); NAD; NADH; PA(18:0/22:5(7Z,10Z,13Z,16Z,19Z)); PG(18:0/22:5(7Z,10Z,13Z,16Z,19Z)); PGP(18:0/22:5(7Z,10Z,13Z,16Z,19Z)); Phosphate; Pyrophosphate; Stearoyl-CoA; Water

Reactions:
1. NADH + Dihydroxyacetone phosphate + Hydrogen Ion => NAD + Glycerol 3-phosphate; enzyme: Glycerol-3-phosphate dehydrogenase [NAD(+)], cytoplasmic (GPD1)
2. Stearoyl-CoA + Glycerol 3-phosphate => Coenzyme A + LPA(18:0/0:0); enzyme: Glycerol-3-phosphate acyltransferase 1, mitochondrial (GPAM)
3. Clupanodonoyl-CoA + LPA(18:0/0:0) => Coenzyme A + PA(18:0/22:5(7Z,10Z,13Z,16Z,19Z)); enzyme: 1-acyl-sn-glycerol-3-phosphate acyltransferase epsilon (AGPAT5)
4. PA(18:0/22:5(7Z,10Z,13Z,16Z,19Z)) + Cytidine triphosphate => CDP-DG(18:0/22:5(7Z,10Z,13Z,16Z,19Z)) + Pyrophosphate; enzyme: Phosphatidate cytidylyltransferase 2 (CDS2); EC 2.7.7.41
5. CDP-DG(18:0/22:5(7Z,10Z,13Z,16Z,19Z)) + Glycerol 3-phosphate => Cytidine monophosphate + PGP(18:0/22:5(7Z,10Z,13Z,16Z,19Z)); enzyme: CDP-diacylglycerol--glycerol-3-phosphate 3-phosphatidyltransferase, mitochondrial (PGS1); EC 2.7.8.5
6. Water + PGP(18:0/22:5(7Z,10Z,13Z,16Z,19Z)) => PG(18:0/22:5(7Z,10Z,13Z,16Z,19Z)) + Phosphate; enzyme: Phosphatidylglycerophosphatase and protein-tyrosine phosphatase 1 (PTPMT1)
7. CDP-DG(22:5(4Z,7Z,10Z,13Z,16Z)/16:1(9Z)) + PG(18:0/22:5(7Z,10Z,13Z,16Z,19Z)) => Cytidine monophosphate + CL(18:0/22:5(7Z,10Z,13Z,16Z,19Z)/22:5(4Z,7Z,10Z,13Z,16Z)/16:1(9Z)); enzyme: Cardiolipin synthase (CRLS1)

Linked pathways:
Glycolysis via Dihydroxyacetone phosphate

References:
PMID 16678169, PMID 21173190, PMID 22409430, PMID 18238778, PMID 16460752, PMID 24549054, PMID 7772607, PMID 14702039, PMID 17974005